Glycine and Serine Metabolism in an organism or community that the file does not name
Subsystem of ML_bin_33_pep (JianfengLiu1/Biohydrogen_GEMs_iMeta), a genome-scale metabolic model of an organism or community that the file does not name. It holds 12 reactions and 12 genes.
The model file names no subsystems; reactions are grouped by the subsystem or pathway that their identifiers have in BiGG, VMH, KEGG or MetaCyc, so a group may be only a fragment of its pathway.

- (S)-2-Hydroxyglutarate + NAD+ <=> 2-Oxoglutarate + H+ + NADH in the cytosol. (S)-alpha-hydroxyglutarate dehydrogenase (EC 1.1.1.272, 1.1.1.399), encoded by ML_bin_33_GM001427. MetaNetX MNXR95630.
- NADP+ + D-Serine <=> 2-Aminomalonate semialdehyde + H+ + NADPH in the cytosol. D-serine dehydrogenase, encoded by ML_bin_33_GM000766. Rhea 30107, 30108; MetaNetX MNXR97797.
- NADP+ + L-Serine <=> 2-Aminomalonate semialdehyde + H+ + NADPH in the cytosol. L-serine dehydrogenase (EC 1.1.1.276), encoded by ML_bin_33_GM000766. Rhea 21596, 21597; KEGG R06126; MetaNetX MNXR101242.
- L-Serine + 5,6,7,8-Tetrahydrofolate <=> Glycine + H2O + 5,10-Methylenetetrahydrofolate in the cytosol. Glycine hydroxymethyltransferase, reversible (EC 2.1.2.1), encoded by ML_bin_33_GM001327. Rhea 15481, 15482; KEGG R00945; MetaNetX MNXR100142.
- Acetyl-CoA + Glycine <=> L-2-Amino-3-oxobutanoate + CoA in the cytosol. Glycine C-acetyltransferase (EC 2.3.1.29, 2.3.1.37), encoded by ML_bin_33_GM000178 or ML_bin_33_GM001912. Rhea 20736, 20737; KEGG R00371; MetaNetX MNXR100313.
- ATP + (R)-Glycerate => D-Glycerate 2-phosphate + ADP + H+ in the cytosol. Glycerate kinase (EC 2.7.1.165, 2.7.1.31), encoded by ML_bin_33_GM000529. Rhea 27377, 27378; KEGG R08572; MetaNetX MNXR100329.
- L-Aspartate 4-semialdehyde + H+ + NADH => L-Homoserine + NAD+ in the cytosol. Homoserine dehydrogenase  NADH   irreversible (EC 1.1.1.3), encoded by ML_bin_33_GM001832. Rhea 15757, 15758; KEGG R01773; MetaNetX MNXR100735.
- 3-Phospho-D-glycerate + NAD+ => 3-Phosphohydroxypyruvate + H+ + NADH in the cytosol. Phosphoglycerate dehydrogenase (EC 1.1.1.95), encoded by ML_bin_33_GM001074 or ML_bin_33_GM001427 or ML_bin_33_GM001459. Rhea 12641, 12642; KEGG R01513; MetaNetX MNXR102527.
- 3-Phosphohydroxypyruvate + L-Glutamate => 2-Oxoglutarate + O-Phospho-L-serine in the cytosol. Phosphoserine transaminase (EC 2.6.1.52), encoded by ML_bin_33_GM001458. Rhea 14329, 14330; KEGG R04173; MetaNetX MNXR103225.
- L-Serine => Ammonium + Pyruvate in the cytosol. L-serine deaminase (EC 4.3.1.15, 4.3.1.17, 4.3.1.19), encoded by ML_bin_33_GM001983. Rhea 19169, 19170; KEGG R00220, R00223; MetaNetX MNXR104339.
- (S)-2-Hydroxyglutarate + O2 => 2-Oxoglutarate + Hydrogen peroxide in the cytosol. S-2-hydroxyglutarate oxidase, no gene assigned.
- NAD+ + L-Threonine => L-2-Amino-3-oxobutanoate + H+ + NADH in the cytosol. L-threonine dehydrogenase (EC 1.1.1.103), encoded by ML_bin_33_GM001911. Rhea 13161, 13162; KEGG R01465; MetaNetX MNXR103402.